Sulfur cycle - Parascardovia denticolens
KEGG pathway pdo01320
Organism: Parascardovia denticolens (Prokaryotes > Bacteria > Actinomycetota > Parascardovia)
Genes are placed on KEGG's reference pathway by orthology. The organism may not use every step.
Class: Pathway map

[Reactions]
  Hydrogen sulfide => L-Cysteine. O-Acetyl-L-serine + Hydrogen sulfide <=> L-Cysteine + Acetate (R00897, EC 2.5.1.47). Catalysed by cysteine synthase: PSDT_1514.

[Modules complete in this genome]
  Cysteine biosynthesis, serine => cysteine (M00021)
